# Fructose and mannose metabolism - Ralstonia pseudosolanacearum RS 476
KEGG pathway rpu00051
Organism: Ralstonia pseudosolanacearum RS 476 (Prokaryotes > Bacteria > Betaproteobacteria > Ralstonia)
Genes are placed on KEGG's reference pathway by orthology. The organism may not use every step.
Only part of this genome's gene assignments is listed here.
Class: Metabolism > Carbohydrate metabolism

[Reactions]
* D-Mannose 6-phosphate <=> D-Mannose 1-phosphate (R01818, EC 5.4.2.8). Catalysed by phosphomannomutase / phosphoglucomutase: CDC45_03575.
* D-Fructose => D-Fructose 6-phosphate. ATP + D-Fructose <=> ADP + D-Fructose 6-phosphate (R00760, EC 2.7.1.4). Catalysed by fructokinase: CDC45_10945, CDC45_24050.
* D-Fructose 1,6-bisphosphate => D-Fructose 6-phosphate. D-Fructose 1,6-bisphosphate + H2O <=> D-Fructose 6-phosphate + Orthophosphate (R00762, EC 3.1.3.11). Catalysed by fructose-1,6-bisphosphatase I: CDC45_10850.
* D-Fructose 1,6-bisphosphate <=> D-Glyceraldehyde 3-phosphate. D-Fructose 1,6-bisphosphate <=> Glycerone phosphate + D-Glyceraldehyde 3-phosphate (R01068, EC 4.1.2.13). Catalysed by fructose-bisphosphate aldolase, class II: CDC45_02965.
* D-Glyceraldehyde 3-phosphate <=> Glycerone phosphate (R01015, EC 5.3.1.1). Catalysed by triosephosphate isomerase (TIM): CDC45_10540.
* D-Fructose 1-phosphate <=> Glycerone phosphate + D-Glyceraldehyde (R02568, EC 4.1.2.13). Catalysed by fructose-bisphosphate aldolase, class II: CDC45_02965.
* D-Fructose 1-phosphate => D-Fructose 1,6-bisphosphate. ATP + D-Fructose 1-phosphate <=> ADP + D-Fructose 1,6-bisphosphate (R13203, EC 2.7.1.56). Catalysed by 1-phosphofructokinase: pfkB (CDC45_14570).
* D-Fructose => D-Fructose 1-phosphate. Protein N(pi)-phospho-L-histidine + D-Fructose <=> Protein histidine + D-Fructose 1-phosphate (R03232, EC 2.7.1.202). Catalysed by fructose PTS system EIIBC or EIIC component: CDC45_14575.
* D-Mannose => D-Mannose 6-phosphate. Protein N(pi)-phospho-L-histidine + D-Mannose <=> Protein histidine + D-Mannose 6-phosphate (R02630, EC 2.7.1.191). Catalysed by mannose PTS system EIIA component: CDC45_01775.
* L-Sorbose => D-Sorbitol. D-Sorbitol + FAD <=> FADH2 + L-Sorbose (R02925, EC 1.1.99.21). Catalysed by D-sorbitol/glycerol dehydrogenase (acceptor) large subunit: CDC45_10950.
* D-Sorbitol <=> D-Fructose. D-Sorbitol + NAD+ <=> D-Fructose + NADH + H+ (R00875, EC 1.1.1.-). Catalysed by galactitol 2-dehydrogenase / sorbitol dehydrogenase: CDC45_10950.
* Mannitol <=> D-Fructose. Mannitol + NAD+ <=> D-Fructose + NADH + H+ (R00868, EC 1.1.1.11). Catalysed by D-arabinitol 4-dehydrogenase: CDC45_10870.
